Lysine metabolism in an organism or community that the file does not name
Subsystem of ST32113_grampos_2022gapclosed (jeremymchacon/comets_protocols), a genome-scale metabolic model of an organism or community that the file does not name. It holds 6 reactions and 8 genes.
The model file names no subsystems; reactions are grouped by the subsystem or pathway that their identifiers have in BiGG, VMH, KEGG or MetaCyc, so a group may be only a fragment of its pathway.

1. Lysine oxygenase (LYSMO), EC 1.13.12.2
   L-Lysine + O2 -> CO2 + H+ + H2O + 5-Aminopentanamide  (cytosol)
   Genes: ST2845493804

2. APENTAMAH, EC 3.5.1.30
   H2O + 5-Aminopentanamide -> 5-Aminopentanoate + Ammonia  (cytosol)
   Genes: ST2845493803

3. 5-aminopentanoate:2-oxoglutarate aminotransferase (APTNAT), EC 2.6.1.48
   2-Oxoglutarate + 5-Aminopentanoate <-> L-Glutamate + 5-Oxopentanoate  (cytosol)
   Genes: G_ST2845493167 or ST2845493271

4. Glutarate-semialdehyde:NAD+ oxidoreductase (OXPTNDH), EC 1.2.1.20
   H2O + NAD+ + 5-Oxopentanoate -> 2 H+ + NADH + Glutarate  (cytosol)
   Genes: G_ST2845490057 or ST2845492564 or ST2845495408

5. Glutaryl-CoA synthetase (GLCOAS), EC 6.2.1.6
   ATP + CoA + Glutarate -> ADP + Phosphate + Glutaryl-CoA  (cytosol)

6. Glutaryl-CoA dehydrogenase (citosol) (GLUTCOADHc), EC 1.3.99.7
   FAD + H+ + Glutaryl-CoA -> Crotonoyl-CoA + CO2 + FADH2  (cytosol)
   Genes: ST2845496253

Genes: ST2845493803, G_ST2845493167, ST2845493271, ST2845496253, ST2845493804, G_ST2845490057, ST2845492564, ST2845495408